One subsystem of Lactobacillus rapi DSM 19907 = JCM 15042 (Tjmoutinho/Lactobacillus), a genome-scale metabolic model of Lentilactobacillus rapi DSM 19907 = JCM 15042: 4 reactions and 5 genes.
The model file names no subsystems; reactions are grouped by the subsystem or pathway that their identifiers have in BiGG, VMH, KEGG or MetaCyc, so a group may be only a fragment of its pathway.

1. dTDPglucose 4,6-hydro-lyase, EC 4.2.1.46
   dTDPglucose -> H2O + dTDP-4-oxo-6-deoxy-D-glucose  (cytosol)
   Genes: 1423795_._5_._peg_._962

2. 1D-myo-Inositol 3-phosphate phosphohydrolase, EC 3.1.3.25
   H2O + Inositol 3-phosphate -> Phosphate + L-Inositol  (cytosol)
   Genes: 1423795_._5_._peg_._1480

3. ATP:streptomycin 6-phosphotransferase, EC 2.7.1.72
   ATP + Streptomycin <-> ADP + Streptomycin 6-phosphate  (cytosol)
   Genes: 1423795_._5_._peg_._196 or 1423795_._5_._peg_._837

4. ATP:D-glucose 6-phosphotransferase, EC 2.7.1.1, 2.7.1.2
   ATP + D-Glucose <-> ADP + H+ + D-glucose-6-phosphate  (cytosol)
   Genes: 1423795_._5_._peg_._279

Subsystem: Streptomycin biosynthesis